One subsystem of 680.0 (lanl/friendlyNets), a genome-scale metabolic model of Vibrio campbellii: 3 reactions and 3 genes.
The model file names no subsystems; reactions are grouped by the subsystem or pathway that their identifiers have in BiGG, VMH, KEGG or MetaCyc, so a group may be only a fragment of its pathway.

- ATP + L-Alanine + UDP-MurNAc => UDP-N-acetylmuramoyl-L-alanine + ADP + Phosphate + H+ in the cytosol. UDP-N-acetylmuramate:L-alanine ligase (ADP-forming) (EC 6.3.2.8), encoded by WP_045402323.1.
- D-Glutamate + ATP + UDP-N-acetylmuramoyl-L-alanine => ADP + Phosphate + H+ + UDP-N-acetylmuramoyl-L-alanyl-D-glutamate in the cytosol. UDP-N-acetylmuramoyl-L-alanine:D-glutamate ligase(ADP-forming) (EC 6.3.2.9), encoded by WP_077261908.1.
- L-Glutamate <=> D-Glutamate in the cytosol. glutamate racemase (EC 5.1.1.3), encoded by WP_077262092.1.

Genes: WP_045402323.1, WP_077261908.1, WP_077262092.1

Subsystem: D-Glutamine and D-glutamate metabolism